Tyrosine metabolism in Streptococcus pneumoniae GA58981
Subsystem of AGORA2 Streptococcus pneumoniae GA58981, a genome-scale metabolic model of Streptococcus pneumoniae GA58981, version 2.01. It holds 3 reactions and 4 genes.

1. prephenate dehydrogenase, EC 1.3.1.12
   NAD+ + Prephenate => 3-(4-hydroxyphenyl)pyruvate + CO2 + NADH  (cytosol)
   Genes: 1131628.3.1528_15.peg

2. Tyrosine Transaminase, EC 2.6.1.1, 2.6.1.5, 2.6.1.57, 2.6.1.9
   2-Oxoglutarate + L-tyrosine <=> 3-(4-hydroxyphenyl)pyruvate + L-glutamate  (cytosol)
   Genes: 1131628.3.1700_21.peg or 1131628.3.64_18.peg

3. PrephenateNADP+ oxidoreductase(decarboxylating), EC 1.3.1.13
   NADP+ + Prephenate => 3-(4-hydroxyphenyl)pyruvate + CO2 + NADPH  (cytosol)
   Genes: CN47_RS10685

Genes: 1131628.3.1528_15.peg, CN47_RS10685, 1131628.3.1700_21.peg, 1131628.3.64_18.peg